Bile Acid Biosynthesis in an organism or community that the file does not name
Subsystem of universe_draft (cdanielmachado/carveme), a genome-scale metabolic model of an organism or community that the file does not name. It holds 41 reactions.
The model file names no subsystems; reactions are grouped by the subsystem or pathway that their identifiers have in BiGG, VMH, KEGG or MetaCyc, so a group may be only a fragment of its pathway.

- H+ + NADPH + Xol7aone c <=> NADP+ + Xol7ah c in the cytosol. Aldo-keto reductase family 1, member D1 (delta 4-3-ketosteroid-5-beta-reductase) (EC 1.3.99.6), no gene assigned.
- H+ + NADH + Xol7ah c <=> NAD+ + Xol7ah2 c in the cytosol. Aldo-keto reductase family 1, member C4 (chlordecone reductase; 3-alpha hydroxysteroid dehydrogenase, type I; dihydrodiol dehydrogenase 4) (EC 1.1.1.50), no gene assigned.
- H+ + NADPH + Xoldiolone c <=> NADP+ + Xoldioloneh c in the cytosol. Aldo-keto reductase family 1, member D1 (delta 4-3-ketosteroid-5-beta-reductase) (EC 1.3.99.6), no gene assigned.
- H+ + NADH + Xoldioloneh c <=> NAD+ + Xoltriol c in the cytosol. Aldo-keto reductase family 1, member C4 (chlordecone reductase; 3-alpha hydroxysteroid dehydrogenase, type I; dihydrodiol dehydrogenase 4) (EC 1.1.1.50), no gene assigned.
- H+ + NADPH + O2 + Chsterol c <=> H2O + NADP+ + Xol25oh r in the endoplasmic reticulum. Cholesterol 25-hydroxylase, no gene assigned.
- H+ + NADPH + O2 + Xol25oh r <=> H2O + NADP+ + Xoltri25 c in the endoplasmic reticulum. Oxysterol 7alpha-hydroxylase (EC 1.14.13.100), no gene assigned.
- H+ + NADPH + O2 + Xoltriol c <=> H2O + NADP+ + Xoltetrol m in the mitochondria. 5-beta-cholestane-3-alpha,7-alpha,12-alpha-triol 27-hydroxylase (EC 1.14.13.15), no gene assigned.
- NADP+ + Xoltetrol m <=> H+ + NADPH + Thcholst m in the mitochondria. 5-beta-cholestane-3-alpha,7-alpha,12-alpha-triol 27-hydroxylase, no gene assigned.
- NADPH + O2 + Thcholst m <=> H2O + NADP+ + Thcholstoic m in the mitochondria. 5-beta-cholestane-3-alpha,7-alpha,12-alpha-triol 27-hydroxylase (EC 1.14.13.15), no gene assigned.
- H+ + NADPH + O2 + Xol7ah2 c <=> H2O + NADP+ + Xol7ah3 m in the mitochondria. 5-beta-cytochrome P450, family 27, subfamily A, polypeptide 1 (EC 1.14.13.15), no gene assigned.
- H+ + NADPH + O2 + Xol7ah3 m <=> 2 H2O + NADP+ + Xol7ah2al m in the mitochondria. 5-beta-cytochrome P450, family 27, subfamily A, polypeptide 1, no gene assigned.
- NADPH + O2 + Xol7ah2al m <=> H2O + NADP+ + Dhcholestanate m in the mitochondria. Cytochrome P450 27 (EC 1.14.13.15), no gene assigned.
- H+ + NADPH + O2 + Chsterol c <=> H2O + NADP+ + Xol27oh m in the mitochondria. Cytochrome P450 27 (EC 1.14.13.15), no gene assigned.
- H+ + NADPH + O2 + Chsterol c <=> H2O + NADP+ + Xol24oh r in the endoplasmic reticulum. Cytochrome P450, family 46, subfamily A, polypeptide 1 (EC 1.14.13.98), no gene assigned.
- H+ + NADPH + O2 + Xol24oh r <=> H2O + NADP+ + Xoltri24 c in the endoplasmic reticulum. Oxysterol 7-alpha-hydroxylase (EC 1.14.13.99), no gene assigned.
- H+ + NADPH + O2 + Chsterol c <=> H2O + NADP+ + Xol7a r in the endoplasmic reticulum. Cytochrome P450, family 7, subfamily A, polypeptide 1 (EC 1.14.13.17), no gene assigned.
- NAD+ + Xol7a r <=> H+ + NADH + Xol7aone c in the endoplasmic reticulum. Hydroxy-delta-5-steroid dehydrogenase, 3 beta- and steroid delta-isomerase 7 (EC 1.1.1.181), no gene assigned.
- NADP+ + Xol7a r <=> H+ + NADPH + Xol7aone c in the endoplasmic reticulum. Hydroxy-delta-5-steroid dehydrogenase, 3 beta- and steroid delta-isomerase 7 (EC 1.1.1.181), no gene assigned.
- H+ + NADPH + O2 + Xol7aone c <=> H2O + NADP+ + Xoldiolone c in the endoplasmic reticulum. Sterol 12-alpha-hydroxylase (EC 1.14.13.95), no gene assigned.
- H+ + NADH + O2 + Xol7aone c <=> H2O + NAD+ + Xoldiolone c in the endoplasmic reticulum. Sterol 12-alpha-hydroxylase (nadh), no gene assigned.
- H+ + NADPH + O2 + Xol27oh m <=> H2O + NADP+ + Xoltri27 c in the endoplasmic reticulum. Oxysterol 7alpha-hydroxylase (EC 1.14.13.17), no gene assigned.
- ATP + CoA + Dhcholestanate m <=> AMP + Diphosphate + Dhcholestancoa r in the peroxisome/glyoxysome. Very-long-chain-fatty-acid-CoA ligase (EC 6.2.1.7), no gene assigned.
- 0.5 O2 + Dhcholestancoa r <=> H2O + Dhcholoylcoa r in the peroxisome/glyoxysome. Alpha-methylacyl-CoA racemase (reductase), no gene assigned.
- 0.5 O2 + Dhcholoylcoa r + FADH2 <=> FAD + Thcholoylcoa x in the peroxisome/glyoxysome. Acyl-Coenzyme A oxidase 2, branched chain, no gene assigned.
- H+ + NADPH + O2 + Thcholoylcoa x <=> 2 H2O + NADP+ + Dhocholoylcoa x in the peroxisome/glyoxysome. Hydroxysteroid (17-beta) dehydrogenase 4, no gene assigned.
- CoA + Dhocholoylcoa x <=> Dgcholcoa x + Propanoyl-CoA in the peroxisome/glyoxysome. Peroxisomal thiolase 2, no gene assigned.
- Dgcholcoa x + Glycine <=> CoA + Dgchol c in the peroxisome/glyoxysome. Bile acid Coenzyme A: amino acid N-acyltransferase (EC 2.3.1.65), no gene assigned.
- CoA + O2 + Dhcholestancoa r <=> H2O + Dcholcoa x + Propanoyl-CoA in the peroxisome/glyoxysome. Peroxisomal thiolase 2, no gene assigned.
- Dcholcoa x + Glycine <=> CoA + Gdchola c in the peroxisome/glyoxysome. Bile acid Coenzyme A: amino acid N-acyltransferase (EC 2.3.1.65), no gene assigned.
- Dcholcoa x + Taurine <=> CoA + Tdchola c in the peroxisome/glyoxysome. Bile acid Coenzyme A: amino acid N-acyltransferase (EC 2.3.1.65), no gene assigned.
- CoA + Cholcoaone x <=> Cholcoa x + Propanoyl-CoA in the peroxisome/glyoxysome. Peroxisomal thiolase 2 (EC 2.3.1.176), no gene assigned.
- Cholcoa x + Glycine <=> CoA + Gchola c in the peroxisome/glyoxysome. Bile acid Coenzyme A: amino acid N-acyltransferase (EC 2.3.1.65), no gene assigned.
- Cholcoa x + Taurine <=> CoA + Taurocholic acid in the peroxisome/glyoxysome. Bile acid Coenzyme A: amino acid N-acyltransferase (EC 2.3.1.65), no gene assigned.
- CoA + ATP + Dhcholestanate m <=> AMP + Dhcholestancoa r + Diphosphate in the endoplasmic reticulum. Very-long-chain-fatty-acid-CoA ligase (EC 6.2.1.7), no gene assigned.
- 0.5 O2 + Dhcholestancoa r <=> H2O + Dhcholoylcoa r in the endoplasmic reticulum. Alpha-methylacyl-CoA racemase (reductase), no gene assigned.
- ATP + CoA + Thcholstoic m <=> AMP + Diphosphate + Cholcoar r in the peroxisome/glyoxysome. Very-long-chain-fatty-acid-CoA ligase (EC 6.2.1.7), no gene assigned.
- Cholcoar r <=> Cholcoas r in the peroxisome/glyoxysome. Alpha-methylacyl-CoA racemase, no gene assigned.
- O2 + Cholcoas r + FADH2 <=> 2 H2O + Cholcoads x + FAD in the peroxisome/glyoxysome. Acyl-Coenzyme A oxidase 2, branched chain, no gene assigned.
- H+ + NADPH + O2 + Cholcoads x <=> H2O + NADP+ + Cholcoaone x in the peroxisome/glyoxysome. Hydroxysteroid (17-beta) dehydrogenase 4, no gene assigned.
- CoA + ATP + Thcholstoic m <=> AMP + Cholcoar r + Diphosphate in the endoplasmic reticulum. Very-long-chain-fatty-acid-CoA ligase (EC 6.2.1.7), no gene assigned.
- Cholcoar r <=> Cholcoas r in the endoplasmic reticulum. Alpha-methylacyl-CoA racemase, no gene assigned.